Alanine, aspartate and glutamate metabolism in Faecalitalea cylindroides T2-87
Subsystem of 717960.3 (emmamglass/PATHGENN), a genome-scale metabolic model of Faecalitalea cylindroides T2-87. It holds 14 reactions and 25 genes.
The model file names no subsystems; reactions are grouped by the subsystem or pathway that their identifiers have in BiGG, VMH, KEGG or MetaCyc, so a group may be only a fragment of its pathway.
Identifiers like euc:EC1_16460 are KEGG genes, often of other species, which seem to stand in for this genome's matching genes.

1. 2-Oxosuccinamate amidohydrolase, EC 3.5.1.-, 3.5.1.3
   2-Oxosuccinamate + H2O ⇌ NH3 + Oxaloacetate  (cytosol)
   Genes: euc:EC1_16460

2. 2-oxoglutarate-glutamate aminotransferase, EC 2.6.1.1
   2-Oxoglutarate + L-Aspartate ⇌ Oxaloacetate + L-Glutamate  (cytosol)
   Genes: tte:TTE1368 or agl:PYTT_2265

3. Glutamate-Ammonia Ligase, EC 6.3.1.2
   L-Glutamate + ATP + NH3 → L-Glutamine + ADP + Phosphate + H+  (cytosol)
   Genes: euc:EC1_02230 or fro:AALO17_12980 or euc:EC1_12670

4. GOGAT, EC 1.4.1.13
   NADP + 2 L-Glutamate ⇌ 2-Oxoglutarate + NADPH + L-Glutamine + H+  (cytosol)
   Genes: dori:FH5T_11755 or euc:EC1_12740 or aarg:Aargi30884_05840 or euc:EC1_02130 or abat:CFX1CAM_1628 or euc:EC1_12750

5. Glutamate Dehydrogenase 2, EC 1.4.1.3, 1.4.1.4
   H2O + NADP + L-Glutamate ⇌ NADPH + NH3 + 2-Oxoglutarate + H+  (cytosol)
   Genes: dori:FH5T_11755 or euc:EC1_12740 or euc:EC1_02850 or aarg:Aargi30884_05840 or euc:EC1_02130 or abat:CFX1CAM_1628 or euc:EC1_12750

6. 2-Oxoglutaramate amidohydrolase, EC 3.5.1.-, 3.5.1.111, 3.5.1.3
   2-Oxoglutaramate + H2O ⇌ NH3 + 2-Oxoglutarate  (cytosol)
   Genes: euc:EC1_16460

7. GLUN, EC 3.5.1.2, 3.5.1.38, 6.3.5.4
   H2O + L-Glutamine → NH3 + L-Glutamate  (cytosol)
   Genes: euc:EC1_01150 or euc:EC1_12630 or cia:BEN51_06965 or fro:AALO17_01600

8. Glucosamine--Fructose-6-Phosphate Aminotransferase (Isomerizing), EC 2.6.1.16
   L-Glutamine + D-fructose-6-phosphate ⇌ L-Glutamate + D-Glucosamine phosphate  (cytosol)
   Genes: fro:AALO17_27680

9. AS, EC 6.3.5.4
   H2O + ATP + L-Aspartate + L-Glutamine → PPi + AMP + L-Glutamate + 2 H+ + L-Asparagine  (cytosol)
   Genes: euc:EC1_12710

10. ASNN, EC 3.5.1.1, 3.5.1.38
   H2O + L-Asparagine → NH3 + L-Aspartate  (cytosol)
   Genes: euc:EC1_07950 or ftn:FTN_0588

11. L-Aspartate:ammonia ligase (AMP-forming), EC 6.3.1.1, 6.3.5.4
   ATP + NH3 + L-Aspartate → L-Asparagine + PPi + AMP + 2 H+  (cytosol)
   Genes: euc:EC1_16070

12. L-ASPARTATE-OXIDASE-RXN, EC 1.4.3.16, 1.4.3.2
   H2O + O2 + L-Aspartate → NH3 + H2O2 + Oxaloacetate  (cytosol)
   Genes: euc:EC1_17560

13. 2-(Nomega-L-arginino)succinate arginine-lyase (fumarate-forming), EC 4.3.2.1
   L-Argininosuccinate ⇌ L-Arginine + Fumarate  (cytosol)
   Genes: rsq:Rsph17025_3642

14. L-Alanine:NAD+ oxidoreductase (deaminating), EC 1.4.1.1
   H2O + NAD + L-Alanine ⇌ NADH + NH3 + Pyruvate + H+  (cytosol)
   Genes: avc:NCTC10951_01568